One subsystem of iPfu, Genome-scale metabolic model of Pyrococcus furiosus Strain DSM 3638 (zhanglab/GEM-iPfu), a genome-scale metabolic model of an organism or community that the file does not name: 4 reactions and 3 genes.

reaction | equation | compartment | EC | gene rule | PMID
Thiamin hydrolase | H2O + Thiamine ⇌ Proton (H+) + 4-Amino-5-hydroxymethyl-2-methylpyrimidine + 5-(2-Hydroxyethyl)-4-methylthiazole | cytosol | 3.5.99.2 | PF1338 | -
4-amino-5-aminomethyl-2-methylpyrimidine aminohydrolase | H2O + 4-Amino-5-aminomethyl-2-methylpyrimidine ⇌ Ammonia + 4-Amino-5-hydroxymethyl-2-methylpyrimidine | cytosol | 3.5.99.2, 3.5.99.- | PF1338 and PF1337 | -
ATP:4-methyl-5-(2-hydroxyethyl)-thiazole 2-phosphotransferase | ATP + 5-(2-Hydroxyethyl)-4-methylthiazole ⇌ ADP + 4-Methyl-5-(2-phosphoethyl)-thiazole | cytosol | 2.7.1.50 | PF1335 | -
N-formyl-4-amino-5-aminomethyl-2-methylpyrimidine amidohydrolase | H2O + N-Formyl-4-amino-5-aminomethyl-2-methylpyrimidine ⇌ Formate (For) + 4-Amino-5-aminomethyl-2-methylpyrimidine | cytosol | 3.5.1.- | PF1337 | -

Genes: PF1338, PF1335, PF1337

Subsystem: "Thiamine metabolism"